KBase model GCF_000981525.1, a genome-scale metabolic model of Pseudolactococcus piscium MKFS47: subsystems with one or two reactions
The model file names no subsystems; reactions are grouped by the subsystem or pathway that their identifiers have in BiGG, VMH, KEGG or MetaCyc, so a group may be only a fragment of its pathway.

Biosynthesis of siderophore group nonribosomal peptides
1. Isochorismate pyruvate-hydrolase (rxn02177_c0), EC 3.3.2.1
   H2O + Isochorismate → Pyruvate + 2,3-Dihydroxy-2,3-dihydrobenzoate  (cytosol)
   Genes: LACPI_RS11175

S-adenosyl-L-methionine cycle I
1. S-ribosylhomocysteine lyase (rxn05958_c0), EC 4.4.1.21
   S-Ribosylhomocysteine → Homocysteine + 4-5-dihydroxy-2-3-pentanedione  (cytosol)
   Genes: LACPI_RS00855

(aminomethyl)phosphonate degradation
1. diphosphate phosphohydrolase (rxn00001_c0), EC 3.6.1.1
   H2O + PPi → 2 Phosphate + H+  (cytosol)
   Genes: LACPI_RS10170

Cysteine Metabolism
1. O3-acetyl-L-serine:thiosulfate 2-amino-2-carboxyethyltransferase (reducing, L-cysteine-forming) (rxn05733_c0), EC 2.5.1.47, 2.5.1.49
   H2S2O3 + O-Acetyl-L-serine + trdrd → Acetate + H+ + Sulfite + L-Cysteine + trdox  (cytosol)
   Genes: LACPI_RS02445

Taurine and hypotaurine metabolism
1. ATP:acetate phosphotransferase (rxn00225_c0), EC 2.7.2.1, 2.7.2.15
   ATP + Acetate ⇌ ADP + Acetylphosphate  (cytosol)
   Genes: LACPI_RS09370
2. acetyl-CoA:phosphate acetyltransferase (rxn00173_c0), EC 2.3.1.8
   Phosphate + Acetyl-CoA ⇌ CoA + Acetylphosphate  (cytosol)
   Genes: LACPI_RS05005

spermine and spermidine degradation I
1. Spermidine acetyltransferase (rxn09264_c0), EC 2.3.1.57
   Acetyl-CoA + Spermidine → CoA + H+ + N1-Acetylspermidine  (cytosol)
   Genes: LACPI_RS06175

Transport, Vacuolar
1. H2Ot5 (rxn05319_c0)
   H2O [cytosol] → H2O [extracellular space]

Inositol phosphate metabolism
1. 1D-myo-Inositol 1-phosphate phosphohydrolase (rxn00881_c0), EC 3.1.3.25
   H2O + Inositol 1-phosphate → Phosphate + L-Inositol  (cytosol)
   Genes: LACPI_RS10455
2. 1D-myo-Inositol 4-phosphate phosphohydrolase (rxn00882_c0), EC 3.1.3.25
   H2O + Inositol 4-phosphate → Phosphate + L-Inositol  (cytosol)
   Genes: LACPI_RS10455

Purine and Pyrimidine Biosynthesis
1. dihydroorotic acid (menaquinone-8) (rxn08336_c0), EC 1.3.3.1
   S-Dihydroorotate + Menaquinone 8 → Orotate + Menaquinol 8  (cytosol)
   Genes: LACPI_RS04220 and LACPI_RS05220 and LACPI_RS05225

Phenylalanine metabolism
1. acetaldehyde:NAD+ oxidoreductase (CoA-acetylating) (rxn00171_c0), EC 1.2.1.10
   NAD + CoA + Acetaldehyde ⇌ NADH + Acetyl-CoA + H+  (cytosol)
   Genes: LACPI_RS11190
2. L-Phenylalanine:2-oxoglutarate aminotransferase (rxn00493_c0), EC 2.6.1.1, 2.6.1.5, 2.6.1.57
   2-Oxoglutarate + L-Phenylalanine ⇌ L-Glutamate + Phenylpyruvate  (cytosol)
   Genes: LACPI_RS00370 or LACPI_RS00195

Fatty Acid Degradation
1. Acetyl-CoA:acetyl-CoA C-acetyltransferase (rxn00178_c0), EC 2.3.1.9
   2 Acetyl-CoA ⇌ CoA + Acetoacetyl-CoA  (cytosol)
   Genes: LACPI_RS02700 or LACPI_RS02700

glycerol degradation I
1. glycerol transport in/out via diffusion reversible (rxn05581_c0)
   Glycerol [cytosol] ⇌ Glycerol [extracellular space]
   Genes: LACPI_RS05910

Butirosin and neomycin biosynthesis
1. FMNH2:NAD+ oxidoreductase (rxn03974_c0), EC 1.5.1.-, 1.5.1.29, 1.5.1.39
   NADH + FMN + 2 H+ → NAD + FMNH2  (cytosol)
   Genes: LACPI_RS01600

Teichoic acid biosynthesis
1. trans-hexaprenyltranstransferase (rxn03891_c0), EC 2.5.1.-, 2.5.1.30
   Isopentenyldiphosphate + all-trans-Hexaprenyl diphosphate → PPi + H+ + all-trans-Heptaprenyl diphosphate  (cytosol)
   Genes: LACPI_RS06455 and LACPI_RS06460

superpathway of phospholipid biosynthesis I (bacteria)
1. acyl-CoA:sn-glycerol-3-phosphate 1-O-acyltransferase (rxn10204_c0), EC 2.3.1.15
   Glycerol-3-phosphate + strcoa → CoA + 1-octadecanoyl-sn-glycerol 3-phosphate  (cytosol)
   Genes: LACPI_RS06215 and LACPI_RS00450

Carbon fixation in photosynthetic organisms
1. Sedoheptulose 1,7-bisphosphate D-glyceraldehyde-3-phosphate-lyase (rxn01334_c0), EC 4.1.2.-, 4.1.2.13
   Sedoheptulose 1,7-bisphosphate ⇌ Glycerone-phosphate + D-Erythrose4-phosphate  (cytosol)
   Genes: LACPI_RS08805 and LACPI_RS04725
2. D-Fructose 6-phosphate:D-glyceraldehyde-3-phosphate glycolaldehyde transferase (rxn00785_c0), EC 2.2.1.1
   D-fructose-6-phosphate + Glyceraldehyde3-phosphate ⇌ D-Xylulose5-phosphate + D-Erythrose4-phosphate  (cytosol)
   Genes: LACPI_RS05135 or (LACPI_RS00775 and LACPI_RS06500) or (LACPI_RS00770 and LACPI_RS06505)

Peptidoglycan Metabolism
1. Undecaprenyl-diphospho-N-acetylmuramoyl-(N-acetylglucosamine)- (rxn03406_c0), EC 6.3.1.2
   ATP + NH3 + Undecaprenyl-diphospho-N-acetylmuramoyl-(N-acetylglucosamine)-L-alanyl-D-glutamyl-L-lysyl-D-alanyl-D-alanine → ADP + Phosphate + H+ + Undecaprenyl-diphospho-N-acetylmuramoyl-(N-acetylglucosamine)-L-alanyl-D-glutaminyl-L-lysyl-D-alanyl-D-alanine  (cytosol)
   Genes: LACPI_RS01900

Butanoate metabolism
1. (R,R)-Butane-2,3-diol:NAD+ oxidoreductase (rxn02112_c0), EC 1.1.1.4
   NAD + BDOH ⇌ NADH + H+ + ACTN  (cytosol)
   Genes: LACPI_RS12225 and LACPI_RS01575
2. Acetoin:NAD+ oxidoreductase (rxn01685_c0), EC 1.1.1.-, 1.1.1.304, 1.1.1.5
   NAD + ACTN ⇌ NADH + H+ + DTYL  (cytosol)
   Genes: LACPI_RS12225 and LACPI_RS01575

Lipoic acid metabolism
1. ATP:lipoate adenylyltransferase (rxn07584_c0), EC 2.7.7.63
   ATP + Lipoate ⇌ PPi + Lipoyl-AMP  (cytosol)
   Genes: LACPI_RS04195

superoxide radicals degradation
1. Superoxide:superoxide oxidoreductase (rxn00206_c0), EC 1.15.1.1
   2 H+ + 2 O2- → O2 + H2O2  (cytosol)
   Genes: LACPI_RS02420

Ascorbate and aldarate metabolism
1. L-ascorbate 6-phosphate lactonase (rxn07492_c0), EC 3.1.1.-
   H2O + L-Ascorbate 6-phosphate → 3-keto-L-gulonate-6-phosphate  (cytosol)
   Genes: LACPI_RS01105

superpathway of chorismate metabolism
1. GTP 7,8-8,9-dihydrolase (rxn00299_c0), EC 3.5.4.16
   H2O + GTP → Formate + H+ + 7,8-Dihydroneopterin 3'-triphosphate  (cytosol)
   Genes: LACPI_RS10485
2. 1,4-dihydroxy-2-naphthoate octaprenyltransferase (rxn08333_c0), EC 2.5.1.74
   1-4-Dihydroxy-2-naphthoate + Farnesylfarnesylgeraniol → CO2 + PPi + 2-Demethylmenaquinol 8  (cytosol)

Lysine degradation
1. 6-Amino-2-oxohexanoate cyclation (rxn02916_c0)
   2-Oxo-6-aminocaproate → H2O + H+ + delta1-Piperideine-2-carboxylate  (cytosol)

Tyrosine metabolism
1. 3-Hydroxyphenylacetate,NADH:oxygen oxidoreductase (3-hydroxylating) (rxn02363_c0), EC 1.14.13.3, 1.14.14.9
   NADH + O2 + H+ + 3-Hydroxyphenylacetate → H2O + NAD + Homoprotocatechuate  (cytosol)
   Genes: LACPI_RS00065
2. 4-hydroxyphenylacetate,NADH:oxygen oxidoreductase (3-hydroxylating) (rxn01945_c0), EC 1.14.13.3, 1.14.14.9
   NADH + O2 + H+ + 4-Hydroxyphenylacetate → H2O + NAD + Homoprotocatechuate  (cytosol)
   Genes: LACPI_RS00065

Nitrogen metabolism
1. carbonate hydro-lyase (carbon-dioxide-forming) (rxn00102_c0), EC 4.2.1.1
   H+ + H2CO3 ⇌ H2O + CO2  (cytosol)
   Genes: LACPI_RS06895

Biotin metabolism
1. Biotin:CoA ligase (AMP-forming) (rxn00792_c0), EC 6.2.1.11, 6.3.4.10, 6.3.4.11
   PPi + Biotinyl-5-AMP → ATP + BIOT  (cytosol)
   Genes: LACPI_RS04435 and LACPI_RS09220

Citric Acid Cycle
1. fumarate reductase (rxn08527_c0), EC 1.3.99.1
   Fumarate + Menaquinol 8 ⇌ Succinate + Menaquinone 8  (cytosol)
   Genes: LACPI_RS03525 and LACPI_RS05570
2. fumarate reductase (rxn08528_c0), EC 1.3.99.1
   Fumarate + 2-Demethylmenaquinol 8 ⇌ Succinate + 2-Demethylmenaquinone 8  (cytosol)
   Genes: LACPI_RS03525 and LACPI_RS05570

Oxidoreduction of electron transfer metabolites
1. NADH dehydrogenase (ubiquinone-8 & 3.5 protons) (rxn10122_c0), EC 1.6.5.3
   NADH [cytosol] + 4.5 H+ [cytosol] + Ubiquinone-8 [cytosol] ⇌ NAD [cytosol] + 3.5 H+ [extracellular space] + Ubiquinol-8 [cytosol]
   Genes: LACPI_RS08515

rubber biosynthesis
1. Farnesyl diphosphate:Isopentenyl diphosphate farnesyl cistransferase (rxn03843_c0), EC 2.5.1.-
   Isopentenyldiphosphate + Farnesyldiphosphate → PPi + H+ + trans,trans,cis-Geranylgeranyl diphosphate  (cytosol)
   Genes: LACPI_RS11655

glycerol degradation V
1. Phosphoenolpyruvate:glycerone phosphotransferase (rxn00745_c0), EC 2.7.1.121
   Phosphoenolpyruvate + Glycerone ⇌ Pyruvate + Glycerone-phosphate  (cytosol)
   Genes: LACPI_RS07435 or LACPI_RS07435 or LACPI_RS07440 or LACPI_RS07445

heterolactic fermentation
1. rxn11040 (rxn11040_c0), EC 1.1.1.343, 1.1.1.44
   NAD + 6-Phospho-D-gluconate ⇌ NADH + CO2 + D-Ribulose5-phosphate  (cytosol)
   Genes: LACPI_RS10155

ATP biosynthesis
1. F(1)-ATPase (rxn10042_c0), EC 3.6.3.14, 7.1.2.2
   ADP [cytosol] + Phosphate [cytosol] + 4 H+ [extracellular space] ⇌ H2O [cytosol] + ATP [cytosol] + 3 H+ [cytosol]
   Genes: LACPI_RS04410 and LACPI_RS04400 and LACPI_RS04405 and LACPI_RS04395 and LACPI_RS04415

Carbohydrates and related molecules
1. 6-phospho-beta-glucosidase (rxn09992_c0)
   H2O + Salicin-6P → D-glucose-6-phosphate + Saligenin  (cytosol)
   Genes: LACPI_RS02255 and LACPI_RS08310 and LACPI_RS11355 and LACPI_RS04095 and LACPI_RS11345 and LACPI_RS03625 and LACPI_RS00930 and LACPI_RS06270 and LACPI_RS11335 and LACPI_RS00925

D-Alanine metabolism
1. alanine racemase (rxn00283_c0), EC 5.1.1.1
   L-Alanine ⇌ D-Alanine  (cytosol)
   Genes: LACPI_RS04695
2. D-AlanineD-Alanine ligase (ADP-forming) (rxn00851_c0), EC 6.3.2.4
   ATP + 2 D-Alanine → ADP + Phosphate + H+ + Ala-Ala  (cytosol)

aerobic respiration I (cytochrome c)
1. dihydronicotinamide adenine dinucleotide-coenzyme Q reductase (rxn08975_c0), EC 1.6.5.2, 1.6.5.3, 1.6.5.9
   NADH + H+ + Ubiquinone-8 → NAD + Ubiquinol-8  (cytosol)
   Genes: LACPI_RS03765
2. fumarate reductase complex (i.e. FRD, involved in anaerobic respiration, repressed in aerobic respiration) (rxn09272_c0), EC 1.3.5.1, 1.3.99.1
   Succinate + Ubiquinone-8 ⇌ Fumarate + Ubiquinol-8  (cytosol)
   Genes: LACPI_RS03525 and LACPI_RS05570

ophiobolin F biosynthesis
1. geranylgeranyl-diphosphate:isopentenyl-diphosphate transtransferase (rxn05287_c0), EC 2.5.1.81
   Isopentenyldiphosphate + Geranylgeranyl diphosphate → PPi + H+ + pendp  (cytosol)
   Genes: LACPI_RS06460 or LACPI_RS06455

enterobacterial common antigen biosynthesis
1. UDP-N-acetyl-D-glucosamine:undecaprenyl-phosphate N-acetyl-D-glucosamine phosphotransferase (rxn08040_c0), EC 2.7.8.33
   UDP-N-acetylglucosamine + Undecaprenylphosphate ⇌ UMP + Undecaprenyl diphospho N-acetyl-glucosamine  (cytosol)
   Genes: LACPI_RS02625

Quinone Biosynthesis
1. PPTT (rxn03892_c0), EC 2.5.1.-, 2.5.1.33
   Isopentenyldiphosphate + pendp → PPi + H+ + all-trans-Hexaprenyl diphosphate  (cytosol)
   Genes: LACPI_RS06460 or LACPI_RS06455

Glycerolipid metabolism
1. ATP:glycerol 3-phosphotransferase (rxn00615_c0), EC 2.7.1.30
   ATP + Glycerol ⇌ ADP + H+ + Glycerol-3-phosphate  (cytosol)
   Genes: LACPI_RS00780 and LACPI_RS05900
2. Glycerol:NAD+ oxidoreductase (rxn00763_c0), EC 1.1.1.-, 1.1.1.1, 1.1.1.21
   NAD + Glycerol ⇌ NADH + H+ + D-Glyceraldehyde  (cytosol)
   Genes: LACPI_RS04870 and LACPI_RS11190 and LACPI_RS06680

Benzoate degradation
1. 4-Carboxymuconolactone carboxy-lyase (rxn02483_c0), EC 4.1.1.44
   H+ + 4-Carboxymuconolactone → CO2 + 3-oxoadipate-enol-lactone  (cytosol)
   Genes: LACPI_RS00345
2. 4-oxalocrotonate tautomerase (rxn02788_c0), EC 5.3.2.-, 5.3.2.6
   2-Hydroxymuconate → 4-Oxalocrotonate  (cytosol)
   Genes: LACPI_RS02950

L-methionine salvage from L-homocysteine
1. S-methylmethionine homocysteine transmethylase (rxn08703_c0), EC 2.1.1.10
   Homocysteine + S-Methyl-L-methionine ⇌ 2 L-Methionine + H+  (cytosol)
   Genes: LACPI_RS02140

Methionine and cysteine metabolism
1. O-Succinyl-L-homoserine succinate-lyase (adding cysteine) (rxn01816_c0), EC 2.5.1.48
   Succinate + H+ + Cystathionine ⇌ L-Cysteine + O-Succinyl-L-homoserine  (cytosol)
   Genes: LACPI_RS02995

Carbon fixation pathways in prokaryotes
1. Succinate:(acceptor) oxidoreductase (rxn00288_c0), EC 1.3.99.1
   Fumarate + FADH2 → FAD + Succinate + H+  (cytosol)
   Genes: LACPI_RS03525 and LACPI_RS05570

Channel-type facilitator
1. potassium transport out via proton antiport (rxn05596_c0), EC 2.A.37.-.-
   H+ [extracellular space] + K+ [cytosol] ⇌ H+ [cytosol] + K+ [extracellular space]
   Genes: (LACPI_RS06705 and LACPI_RS09060) or (LACPI_RS06700 and LACPI_RS09065)

Nucleotide Metabolism
1. adenylate kinase (Inorganic triphosphate) (rxn10052_c0)
   AMP + Triphosphate ⇌ ADP + PPi  (cytosol)
   Genes: LACPI_RS01405

superpathway of histidine, purine, and pyrimidine biosynthesis
1. (S)-dihydroorotate:quinone oxidoreductase (rxn08335_c0), EC 1.3.3.1, 1.3.5.2
   S-Dihydroorotate + Ubiquinone-8 → Orotate + Ubiquinol-8  (cytosol)
   Genes: LACPI_RS04220 and LACPI_RS05225 and LACPI_RS05220

Transport, Outer Membrane Porin
1. Potassium uptake (rxn05206_c0), EC 1.A.1.-.-
   K+ [extracellular space] ⇌ K+ [cytosol]
   Genes: LACPI_RS06110

sedoheptulose bisphosphate bypass
1. ATP:Sedoheptulose 7-phosphate 1-phosphotransferase (rxn01343_c0), EC 2.7.1.11
   ATP + Sedoheptulose7-phosphate ⇌ ADP + H+ + Sedoheptulose 1,7-bisphosphate  (cytosol)
   Genes: LACPI_RS06420

pentose phosphate pathway (oxidative branch) I
1. D-glucose-6-phosphate:NADP+ 1-oxidoreductase (rxn00604_c0), EC 1.1.1.363, 1.1.1.49
   NADP + D-glucose-6-phosphate ⇌ NADPH + H+ + 6-phospho-D-glucono-1-5-lactone  (cytosol)
   Genes: LACPI_RS03025

Transport, periplasmatic
1. cellobiose transport via PEP:Pyr PTS (rxn05518_c0)
   Phosphoenolpyruvate [cytosol] + CELB [extracellular space] ⇌ Pyruvate [cytosol] + cellobiose 6-phoshate [cytosol]
   Genes: (LACPI_RS04080 and LACPI_RS01045 and LACPI_RS08720 and LACPI_RS02260 and LACPI_RS00785 and LACPI_RS04065 and LACPI_RS01050 and LACPI_RS02250 and LACPI_RS03605 and LACPI_RS11510 and LACPI_RS03600) or LACPI_RS04090

Fatty acid synthesis
1. Fatty acid biosynthesis (n-C18:0) (rxn10954_c0)
   16 NADPH + 15 H+ + Acetoacetyl-ACP + 7 Malonyl-acyl-carrierprotein- → 8 H2O + 16 NADP + 7 CO2 + 7 ACP + Octadecanoyl-ACP  (cytosol)

beta-Alanine metabolism
1. L-aspartate 1-carboxy-lyase (beta-alanine-forming) (rxn00346_c0), EC 4.1.1.11, 4.1.1.15
   L-Aspartate + H+ → CO2 + beta-Alanine  (cytosol)
2. (R)-Pantoate:beta-alanine ligase (AMP-forming) (rxn01791_c0), EC 6.3.2.1
   ATP + beta-Alanine + Pantoate → PPi + AMP + 2 H+ + PAN  (cytosol)

L-lysine biosynthesis I
1. L-Aspartate-4-semialdehyde hydro-lyase (adding pyruvate and cyclizing) (rxn01644_c0), EC 4.2.1.52
   Pyruvate + L-Aspartate4-semialdehyde → 2 H2O + H+ + Dihydrodipicolinate  (cytosol)

superpathway of cytosolic glycolysis (plants), pyruvate dehydrogenase and TCA cycle
1. 2-Oxoglutarate dehydrogenase complex (rxn08094_c0), EC 1.2.1.M9, 1.2.4.2, 1.8.1.4
   NAD + CoA + 2-Oxoglutarate → NADH + CO2 + Succinyl-CoA  (cytosol)

poly(ribitol phosphate) wall teichoic acid biosynthesis I (B. subtilis)
1. UDP-N-acetyl-D-mannosamine:N-acetyl-beta-D-glucosaminyldiphosphoundecaprenol beta-1,4-N-acetylmannosaminyltransferase (rxn03852_c0), EC 2.4.1.187
   UDP-N-acetyl-D-mannosamine + Undecaprenyl diphospho N-acetyl-glucosamine → UDP + N-Acetyl-beta-D-mannosaminyl-1,4-N-acetyl-D- glucosaminyldiphosphoundecaprenol  (cytosol)

Valine, leucine, and isoleucine metabolism
1. 3-isopropylmalate dehydrogenase (rxn13022_c0)
   NAD + 2-Isopropylmalate → NADH + CO2 + 4MOP  (cytosol)

Toluene degradation
1. 4-Hydroxybenzaldehyde:NADP+ oxidoreductase (rxn00958_c0), EC 1.2.1.7
   H2O + NADP + p-Hydroxybenzaldehyde → NADPH + 2 H+ + 4-Hydroxybenzoate  (cytosol)

L-isoleucine degradation I
1. (S)-3-methyl-2-oxopentanoate:NAD+ 2-oxidoreductase (CoA-methylbutanoylating) (rxn02269_c0), EC 1.2.1.-, 1.2.1.25
   NAD + CoA + 3MOP → NADH + CO2 + 2-Methylbutyryl-CoA  (cytosol)

L-leucine degradation I
1. 4-methyl-2-oxopentanoate:NAD+ oxidoreductase (CoA-mehtylpropanoylating) (rxn01207_c0), EC 1.2.1.25
   NAD + CoA + 4MOP → NADH + CO2 + Isovaleryl-CoA  (cytosol)

Transport, extracellular
1. calcium transport in/out via proton antiporter (rxn05514_c0), EC 2.A.19.-.-
   Ca2+ [extracellular space] + H+ [cytosol] → Ca2+ [cytosol] + H+ [extracellular space]